Microbial metabolism in diverse environments - Actinomadura parvosata subsp. kistnae (part 2 of 3)
KEGG pathway noa01120
Organism: Actinomadura parvosata subsp. kistnae (Prokaryotes > Bacteria > Actinomycetota > Nonomuraea)
Projected from a reference pathway through KEGG orthologs, so not all of it need apply to this organism.
Only part of this genome's gene assignments is listed here.

Further reactions
5,10-Methenyltetrahydrofolate <=> 5,10-Methylenetetrahydrofolate. 5,10-Methylenetetrahydrofolate + NADP+ <=> 5,10-Methenyltetrahydrofolate + NADPH (R01220, EC 1.5.1.5). Catalysed by methylenetetrahydrofolate dehydrogenase (NADP+) / methenyltetrahydrofolate cyclohydrolase: BKM31_04145, BKM31_39820.
5,10-Methylenetetrahydrofolate <=> 5-Methyltetrahydrofolate. 5-Methyltetrahydrofolate + NAD+ <=> 5,10-Methylenetetrahydrofolate + NADH + H+ (R07168, EC 1.5.1.54). Catalysed by methylenetetrahydrofolate reductase (NADH): BKM31_28535.
(2R)-O-Phospho-3-sulfolactate <=> (2R)-3-Sulfolactate. (2R)-O-Phospho-3-sulfolactate + H2O <=> (2R)-3-Sulfolactate + Orthophosphate (R05789, EC 3.1.3.71). Catalysed by 2-phosphosulfolactate phosphatase: BKM31_14975.
(2R)-3-Sulfolactate <=> 3-Sulfopyruvate. (2R)-3-Sulfolactate + NAD+ <=> 3-Sulfopyruvate + NADH + H+ (R07136, EC 1.1.1.37). Catalysed by malate dehydrogenase: BKM31_39755.
D-Galactonate <=> 2-Dehydro-3-deoxy-D-galactonate. D-Galactonate <=> 2-Dehydro-3-deoxy-D-galactonate + H2O (R03033, EC 4.2.1.6). Catalysed by galactonate dehydratase: BKM31_03625.
D-Glyceraldehyde <=> D-Glycerate. D-Glyceraldehyde + H2O + Oxidized ferredoxin <=> D-Glycerate + H+ + Reduced ferredoxin (R08571, EC 1.2.7.5). Catalysed by aldehyde:ferredoxin oxidoreductase: BKM31_06020.
L-Aspartate <=> 4-Phospho-L-aspartate. ATP + L-Aspartate <=> ADP + 4-Phospho-L-aspartate (R00480, EC 2.7.2.4). Catalysed by aspartate kinase: BKM31_10910, BKM31_46405.
4-Phospho-L-aspartate <=> L-Aspartate 4-semialdehyde. L-Aspartate 4-semialdehyde + Orthophosphate + NADP+ <=> 4-Phospho-L-aspartate + NADPH + H+ (R02291, EC 1.2.1.11). Catalysed by aspartate-semialdehyde dehydrogenase: BKM31_46410.
L-Ribulose 5-phosphate <=> D-Xylulose 5-phosphate (R05850, EC 5.1.3.4). Catalysed by L-ribulose-5-phosphate 4-epimerase: BKM31_57610.
2-Dehydro-3-deoxy-D-gluconate <=> 2-Dehydro-3-deoxy-6-phospho-D-gluconate. ATP + 2-Dehydro-3-deoxy-D-gluconate <=> ADP + 2-Dehydro-3-deoxy-6-phospho-D-gluconate (R01541, EC 2.7.1.45). Catalysed by 2-dehydro-3-deoxygluconokinase: BKM31_21035, BKM31_36965, BKM31_54285.
3-Oxopropanoate <=> Acetyl-CoA. 3-Oxopropanoate + CoA + NAD+ <=> Acetyl-CoA + CO2 + NADH + H+ (R00705, EC 1.2.1.18, 1.2.1.27). Catalysed by malonate-semialdehyde dehydrogenase (acetylating) / methylmalonate-semialdehyde dehydrogenase: BKM31_10675, BKM31_34995.
3-Oxopropanoate <=> Acetyl-CoA. 3-Oxopropanoate + CoA + NADP+ <=> Acetyl-CoA + CO2 + NADPH + H+ (R00706, EC 1.2.1.18). Catalysed by malonate-semialdehyde dehydrogenase (acetylating) / methylmalonate-semialdehyde dehydrogenase: BKM31_10675, BKM31_34995.
D-Fructose 6-phosphate <=> D-Fructose 1,6-bisphosphate. ATP + D-Fructose 6-phosphate <=> ADP + D-Fructose 1,6-bisphosphate (R00756, EC 2.7.1.11). Catalysed by ATP-dependent phosphofructokinase / diphosphate-dependent phosphofructokinase: BKM31_28695.
2-Oxo-2,3-dihydrofuran-5-acetate <=> 3-Oxoadipate. 2-Oxo-2,3-dihydrofuran-5-acetate + H2O <=> 3-Oxoadipate (R02991, EC 3.1.1.24). Catalysed by 3-oxoadipate enol-lactonase: BKM31_11020, BKM31_12440, BKM31_23045, BKM31_50470; 3-oxoadipate enol-lactonase / 4-carboxymuconolactone decarboxylase: BKM31_30655.
Benzaldehyde <=> Benzoate. Benzaldehyde + NAD+ + H2O <=> Benzoate + NADH + H+ (R01419, EC 1.2.1.28). Catalysed by benzaldehyde dehydrogenase (NAD): BKM31_07440.
Nitrate <=> Nitrite. Nitrate + Hydroquinone <=> Nitrite + Quinone + H2O (R09497, EC 1.7.5.1). Catalysed by nitrate reductase / nitrite oxidoreductase, alpha subunit: BKM31_18260, BKM31_51765; nitrate reductase / nitrite oxidoreductase, beta subunit: BKM31_18255, BKM31_51760; nitrate reductase gamma subunit: BKM31_18205, BKM31_18245, BKM31_51750.
Thiosulfate <=> Tetrathionate. 2 Thiosulfate + Decylubiquinone <=> Tetrathionate + Decylubiquinol (R07177, EC 1.8.5.2). Catalysed by thiosulfate dehydrogenase (quinone) large subunit: BKM31_18720, BKM31_18885, BKM31_55800.
(S)-Malate <=> Oxaloacetate. (S)-Malate + Quinone <=> Oxaloacetate + Hydroquinone (R00361, EC 1.1.5.4). Catalysed by malate dehydrogenase (quinone): BKM31_07560.
Acetaldehyde <=> Acetate. Acetaldehyde + NAD+ + H2O <=> Acetate + NADH + H+ (R00710, EC 1.2.1.3). Catalysed by aldehyde dehydrogenase (NAD+): BKM31_07850, BKM31_16725, BKM31_42165, BKM31_53910, BKM31_57055.
Acetate <=> Acetyl-CoA. ATP + Acetate + CoA <=> ADP + Acetyl-CoA + Orthophosphate (R00229, EC 6.2.1.13). Catalysed by acetate---CoA ligase (ADP-forming): BKM31_56840.
Glycolate <=> Glyoxylate. Glycolate + Oxygen <=> Glyoxylate + Hydrogen peroxide (R00475, EC 1.1.3.15). Catalysed by glycolate dehydrogenase FAD-linked subunit: BKM31_02455, BKM31_30700, BKM31_33450; glycolate dehydrogenase FAD-binding subunit: BKM31_33455; glycolate dehydrogenase iron-sulfur subunit: BKM31_33460.
Glycolate <=> Glyoxylate. Glycolate + Acceptor <=> Glyoxylate + Reduced acceptor (R00476, EC 1.1.99.14). Catalysed by glycolate dehydrogenase FAD-linked subunit: BKM31_02455, BKM31_30700, BKM31_33450; glycolate dehydrogenase FAD-binding subunit: BKM31_33455; glycolate dehydrogenase iron-sulfur subunit: BKM31_33460.
Fumarate + Acetoacetate <=> 4-Fumarylacetoacetate. Acetoacetate + Fumarate <=> 4-Fumarylacetoacetate + H2O (R01364, EC 3.7.1.2). Catalysed by fumarylacetoacetase: BKM31_49170.
(S)-Malate <=> Glyoxylate. (S)-Malate + CoA <=> Acetyl-CoA + H2O + Glyoxylate (R00472, EC 2.3.3.9). Catalysed by malate synthase: BKM31_33445.
Pyruvate <=> Phosphoenolpyruvate. ATP + Pyruvate <=> ADP + Phosphoenolpyruvate (R00200, EC 2.7.1.40). Catalysed by pyruvate kinase: BKM31_27760.
Phosphonoacetaldehyde <=> Acetaldehyde. Phosphonoacetaldehyde + H2O <=> Acetaldehyde + Orthophosphate (R00747, EC 3.11.1.1). Catalysed by phosphonoacetaldehyde hydrolase: BKM31_03375.
Phosphoenolpyruvate <=> Enolpyruvoyl-2-diphospho-5'-guanosine. Phosphoenolpyruvate + GTP <=> Enolpyruvoyl-2-diphospho-5'-guanosine + Diphosphate (R12646, EC 2.7.7.105). Catalysed by 2-phospho-L-lactate/phosphoenolpyruvate guanylyltransferase: BKM31_53690.
Enolpyruvoyl-2-diphospho-5'-guanosine + 7,8-Didemethyl-8-hydroxy-5-deazariboflavin <=> Dehydro coenzyme F420-0. Enolpyruvoyl-2-diphospho-5'-guanosine + 7,8-Didemethyl-8-hydroxy-5-deazariboflavin <=> GMP + Dehydro coenzyme F420-0 (R12648, EC 2.7.8.28). Catalysed by LPPG:FO 2-phospho-L-lactate transferase: BKM31_38770.
Dehydro coenzyme F420-0 <=> Coenzyme F420-0. Coenzyme F420-0 + FMN <=> Dehydro coenzyme F420-0 + Reduced FMN (R12720, EC 1.3.8.17). Catalysed by dehydro coenzyme F420 reductase / coenzyme F420-0:L-glutamate ligase / coenzyme F420-1:gamma-L-glutamate ligase: BKM31_38775.
Pyruvate <=> Acetyl-CoA. Pyruvate + CoA + NAD+ <=> Acetyl-CoA + CO2 + NADH + H+ (R00209, EC 1.2.1.104). Catalysed by pyruvate dehydrogenase E1 component: BKM31_43790, BKM31_58400; dihydrolipoyl dehydrogenase: BKM31_29125, BKM31_48530; pyruvate dehydrogenase E2 component (dihydrolipoyllysine-residue acetyltransferase): BKM31_29130.
Pyruvate <=> Acetyl-CoA. Acetyl-CoA + Formate <=> CoA + Pyruvate (R00212, EC 2.3.1.54). Catalysed by formate C-acetyltransferase: BKM31_18180.
Succinate semialdehyde <=> Succinate. Succinate semialdehyde + NAD+ + H2O <=> Succinate + NADH + H+ (R00713, EC 1.2.1.16). Catalysed by succinate-semialdehyde dehydrogenase / glutarate-semialdehyde dehydrogenase: BKM31_20785, gabD2.
Succinate semialdehyde <=> Succinate. Succinate semialdehyde + NADP+ + H2O <=> Succinate + NADPH + H+ (R00714, EC 1.2.1.16, 1.2.1.79). Catalysed by succinate-semialdehyde dehydrogenase / glutarate-semialdehyde dehydrogenase: BKM31_20785, gabD2.
(S)-3-Hydroxybutanoyl-CoA <=> Acetoacetyl-CoA. (S)-3-Hydroxybutanoyl-CoA + NADP+ <=> Acetoacetyl-CoA + NADPH + H+ (R01976, EC 1.1.1.157). Catalysed by 3-hydroxybutyryl-CoA dehydrogenase: BKM31_07725.
Oxaloacetate <=> Phosphoenolpyruvate. GTP + Oxaloacetate <=> GDP + Phosphoenolpyruvate + CO2 (R00431, EC 4.1.1.32). Catalysed by phosphoenolpyruvate carboxykinase (GTP): BKM31_51230.
Oxaloacetate <=> Phosphoenolpyruvate. ITP + Oxaloacetate <=> IDP + Phosphoenolpyruvate + CO2 (R00726, EC 4.1.1.32). Catalysed by phosphoenolpyruvate carboxykinase (GTP): BKM31_51230.
L-Glutamate <=> L-Glutamine. 2 L-Glutamate + NADP+ <=> L-Glutamine + 2-Oxoglutarate + NADPH + H+ (R00114, EC 1.4.1.13). Catalysed by glutamate synthase (NADPH) large chain: BKM31_27800; glutamate synthase (NADPH) small chain: gltD.
L-Glutamate <=> 2-Oxoglutarate. L-Glutamate + NAD+ + H2O <=> 2-Oxoglutarate + Ammonia + NADH + H+ (R00243, EC 1.4.1.2, 1.4.1.3). Catalysed by glutamate dehydrogenase (NAD(P)+): BKM31_18695, BKM31_30350, BKM31_32955; glutamate dehydrogenase: BKM31_38380.
2-Oxoglutarate <=> Succinyl-CoA. 2-Oxoglutarate + CoA + NAD+ <=> Succinyl-CoA + CO2 + NADH + H+ (R08549, EC 1.2.1.105). Catalysed by dihydrolipoyl dehydrogenase: BKM31_29125, BKM31_48530; multifunctional 2-oxoglutarate metabolism enzyme: kgd (BKM31_52685).
4-Aminobutanoate <=> Succinate semialdehyde. 4-Aminobutanoate + 2-Oxoglutarate <=> Succinate semialdehyde + L-Glutamate (R01648, EC 2.6.1.19). Catalysed by 4-aminobutyrate aminotransferase: BKM31_35000; 4-aminobutyrate aminotransferase / (S)-3-amino-2-methylpropionate transaminase / 5-aminovalerate transaminase: BKM31_34980.
L-Glutamate <=> L-Glutamyl-tRNA(Glu). tRNA(Glu) + L-Glutamate + ATP <=> L-Glutamyl-tRNA(Glu) + Diphosphate + AMP (R05578, EC 6.1.1.17). Catalysed by glutamyl-tRNA synthetase: BKM31_53590.
L-Glutamyl-tRNA(Glu) <=> (S)-4-Amino-5-oxopentanoate. L-Glutamyl-tRNA(Glu) + NADPH + H+ <=> (S)-4-Amino-5-oxopentanoate + tRNA(Glu) + NADP+ (R04109, EC 1.2.1.70). Catalysed by glutamyl-tRNA reductase: BKM31_43130.
(S)-4-Amino-5-oxopentanoate <=> 5-Aminolevulinate. 5-Aminolevulinate <=> (S)-4-Amino-5-oxopentanoate (R02272, EC 5.4.3.8). Catalysed by glutamate-1-semialdehyde 2,1-aminomutase: BKM31_43105, BKM31_54680.
5-Aminolevulinate <=> Porphobilinogen. 2 5-Aminolevulinate <=> Porphobilinogen + 2 H2O (R00036, EC 4.2.1.24). Catalysed by porphobilinogen synthase: BKM31_43115.
Porphobilinogen <=> Hydroxymethylbilane. 4 Porphobilinogen + H2O <=> Hydroxymethylbilane + 4 Ammonia (R00084, EC 2.5.1.61). Catalysed by hydroxymethylbilane synthase: BKM31_07865, BKM31_43125.
Hydroxymethylbilane <=> Uroporphyrinogen III. Hydroxymethylbilane <=> Uroporphyrinogen III + H2O (R03165, EC 4.2.1.75). Catalysed by uroporphyrinogen-III synthase: BKM31_06290; uroporphyrinogen III methyltransferase / synthase: BKM31_43120.
Uroporphyrinogen III <=> Precorrin 2. 2 S-Adenosyl-L-methionine + Uroporphyrinogen III <=> 2 S-Adenosyl-L-homocysteine + Precorrin 2 (R03194, EC 2.1.1.107). Catalysed by uroporphyrin-III C-methyltransferase / precorrin-2 dehydrogenase / sirohydrochlorin ferrochelatase: BKM31_56755; uroporphyrinogen III methyltransferase / synthase: BKM31_43120.
Precorrin 2 <=> Sirohydrochlorin. Precorrin 2 + NAD+ <=> Sirohydrochlorin + NADH + H+ (R03947, EC 1.3.1.76). Catalysed by uroporphyrin-III C-methyltransferase / precorrin-2 dehydrogenase / sirohydrochlorin ferrochelatase: BKM31_56755.
Isocitrate <=> Glyoxylate. Isocitrate <=> Succinate + Glyoxylate (R00479, EC 4.1.3.1). Catalysed by isocitrate/methylisocitrate lyase: BKM31_25800.
3-Phospho-D-glycerate <=> 3-Phosphonooxypyruvate. 3-Phospho-D-glycerate + NAD+ <=> 3-Phosphonooxypyruvate + NADH + H+ (R01513, EC 1.1.1.95). Catalysed by D-3-phosphoglycerate dehydrogenase / 2-oxoglutarate reductase: BKM31_46470, BKM31_53500, BKM31_53975.
D-Fructose 6-phosphate <=> D-Erythrose 4-phosphate. D-Fructose 6-phosphate + Orthophosphate <=> Acetyl phosphate + D-Erythrose 4-phosphate + H2O (R00761, EC 4.1.2.22). Catalysed by xylulose-5-phosphate/fructose-6-phosphate phosphoketolase: BKM31_18965, BKM31_24835.
D-Fructose 6-phosphate <=> D-Fructose 1,6-bisphosphate. Diphosphate + D-Fructose 6-phosphate <=> Orthophosphate + D-Fructose 1,6-bisphosphate (R00764, EC 2.7.1.90). Catalysed by ATP-dependent phosphofructokinase / diphosphate-dependent phosphofructokinase: BKM31_28695.
D-Ribose 5-phosphate <=> 5-Phospho-alpha-D-ribose 1-diphosphate. ATP + D-Ribose 5-phosphate <=> AMP + 5-Phospho-alpha-D-ribose 1-diphosphate (R01049, EC 2.7.6.1). Catalysed by ribose-phosphate pyrophosphokinase: BKM31_41960, BKM31_50845.
Hydrogen sulfide + O-Acetyl-L-serine <=> Acetate + L-Cysteine. O-Acetyl-L-serine + Hydrogen sulfide <=> L-Cysteine + Acetate (R00897, EC 2.5.1.47). Catalysed by cysteine synthase: BKM31_18315, BKM31_42210, BKM31_53850.
L-Serine <=> 5,10-Methylenetetrahydromethanopterin. L-Serine + 5,6,7,8-Tetrahydromethanopterin <=> 5,10-Methylenetetrahydromethanopterin + Glycine + H2O (R09099, EC 2.1.2.1). Catalysed by glycine hydroxymethyltransferase: glyA, BKM31_17250, BKM31_36510.
2-Phospho-D-glycerate <=> 3-Phospho-D-glycerate (R01518, EC 5.4.2.11). Catalysed by 2,3-bisphosphoglycerate-dependent phosphoglycerate mutase: BKM31_41250; 2,3-bisphosphoglycerate-dependent phosphoglycerate mutase: BKM31_30295.
alpha-D-Glucose 6-phosphate <=> beta-D-Fructose 6-phosphate (R02740, EC 5.3.1.9). Catalysed by glucose-6-phosphate isomerase: BKM31_05520, BKM31_24830.
Homogentisate <=> 4-Maleylacetoacetate. Homogentisate + Oxygen <=> 4-Maleylacetoacetate (R02519, EC 1.13.11.5). Catalysed by homogentisate 1,2-dioxygenase: BKM31_49180.
Benzene-1,2,4-triol <=> 2-Maleylacetate. Benzene-1,2,4-triol + Oxygen <=> 2-Maleylacetate (R03891, EC 1.13.11.37). Catalysed by hydroxyquinol 1,2-dioxygenase: BKM31_03440.
Benzene-1,2,4-triol <=> 3-Hydroxy-cis,cis-muconate. Benzene-1,2,4-triol + Oxygen <=> 3-Hydroxy-cis,cis-muconate (R04061, EC 1.13.11.37). Catalysed by hydroxyquinol 1,2-dioxygenase: BKM31_03440.
2,5-Dihydroxybenzoate <=> Maleylpyruvate. 2,5-Dihydroxybenzoate + Oxygen <=> Maleylpyruvate (R02656, EC 1.13.11.4). Catalysed by gentisate 1,2-dioxygenase: BKM31_03420.
Maleylpyruvate <=> 3-Fumarylpyruvate (R03868, EC 5.2.1.4). Catalysed by maleylpyruvate isomerase: BKM31_03430, BKM31_05350.
3-Fumarylpyruvate <=> Fumarate + Pyruvate. 3-Fumarylpyruvate + H2O <=> Fumarate + Pyruvate (R01085, EC 3.7.1.5). Catalysed by acylpyruvate hydrolase: BKM31_03425.
3,4-Dihydroxybenzoate <=> 3-Carboxy-cis,cis-muconate. 3,4-Dihydroxybenzoate + Oxygen <=> 3-Carboxy-cis,cis-muconate (R01631, EC 1.13.11.3). Catalysed by protocatechuate 3,4-dioxygenase, alpha subunit: BKM31_30665; protocatechuate 3,4-dioxygenase, beta subunit: BKM31_30670.
3,4-Dihydroxybenzoate <=> 4-Carboxy-2-hydroxymuconate semialdehyde. 3,4-Dihydroxybenzoate + Oxygen <=> 4-Carboxy-2-hydroxymuconate semialdehyde (R01632, EC 1.13.11.8). Catalysed by protocatechuate 4,5-dioxygenase, beta chain: BKM31_09195.
Formate <=> CO2. Formate + NAD+ <=> H+ + CO2 + NADH (R00519, EC 1.17.1.9). Catalysed by formate dehydrogenase major subunit: BKM31_05095; formate dehydrogenase iron-sulfur subunit: BKM31_05090.
4-Hydroxybenzoate <=> 3,4-Dihydroxybenzoate. 4-Hydroxybenzoate + Oxygen + NADPH + H+ <=> 3,4-Dihydroxybenzoate + NADP+ + H2O (R01298, EC 1.14.13.2). Catalysed by p-hydroxybenzoate 3-monooxygenase: BKM31_02955, BKM31_48070.
Benzoyl-CoA <=> 2,3-Epoxy-2,3-dihydrobenzoyl-CoA. Benzoyl-CoA + NADPH + H+ + Oxygen <=> 2,3-Epoxy-2,3-dihydrobenzoyl-CoA + NADP+ + H2O (R09555, EC 1.14.13.208). Catalysed by benzoyl-CoA 2,3-epoxidase subunit B: BKM31_25130.
3-Hydroxybenzoate <=> 2,5-Dihydroxybenzoate. 3-Hydroxybenzoate + Oxygen + NADH + H+ <=> 2,5-Dihydroxybenzoate + NAD+ + H2O (R02589, EC 1.14.13.24). Catalysed by 3-hydroxybenzoate 6-monooxygenase: BKM31_03435.
S-(Hydroxymethyl)glutathione <=> S-Formylglutathione. S-(Hydroxymethyl)glutathione + NAD+ <=> S-Formylglutathione + NADH + H+ (R06983, EC 1.1.1.284). Catalysed by S-(hydroxymethyl)glutathione dehydrogenase / alcohol dehydrogenase: BKM31_16720, BKM31_34750, BKM31_52750.
3-Hydroxybenzaldehyde <=> 3-Hydroxybenzoate. 3-Hydroxybenzaldehyde + NAD+ + H2O <=> 3-Hydroxybenzoate + NADH + H+ (R07667, EC 1.2.1.28). Catalysed by benzaldehyde dehydrogenase (NAD): BKM31_07440.
4-Cresol <=> 4-Hydroxybenzaldehyde. 4-Cresol + 4 Oxidized azurin + H2O <=> 4-Hydroxybenzaldehyde + 4 Reduced azurin + 4 H+ (R02675, EC 1.17.9.1). Catalysed by 4-cresol dehydrogenase (hydroxylating) flavoprotein subunit: BKM31_21315, BKM31_24930.
4-Hydroxybenzaldehyde <=> 4-Hydroxybenzoate. 4-Hydroxybenzaldehyde + NAD+ + H2O <=> 4-Hydroxybenzoate + NADH + H+ (R01293, EC 1.2.1.28). Catalysed by benzaldehyde dehydrogenase (NAD): BKM31_07440.
L-Aspartate 4-semialdehyde <=> (2S,4S)-4-Hydroxy-2,3,4,5-tetrahydrodipicolinate. L-Aspartate 4-semialdehyde + Pyruvate <=> (2S,4S)-4-Hydroxy-2,3,4,5-tetrahydrodipicolinate + H2O (R10147, EC 4.3.3.7). Catalysed by 4-hydroxy-tetrahydrodipicolinate synthase: BKM31_03630, BKM31_33985, BKM31_46585, BKM31_54265.
L-2,4-Diaminobutanoate <=> 1,3-Diaminopropane. L-2,4-Diaminobutanoate <=> 1,3-Diaminopropane + CO2 (R07650, EC 4.1.1.86). Catalysed by L-2,4-diaminobutyrate decarboxylase: BKM31_30945.
3-Oxopimeloyl-CoA <=> Glutaryl-CoA. 3-Oxopimeloyl-CoA + CoA <=> Glutaryl-CoA + Acetyl-CoA (R05586, EC 2.3.1.16). Catalysed by acetyl-CoA acyltransferase: BKM31_01050.
Xanthine <=> Urate. Xanthine + NAD+ + H2O <=> Urate + NADH + H+ (R02103, EC 1.17.1.4). Catalysed by xanthine dehydrogenase YagR molybdenum-binding subunit: BKM31_10845, BKM31_25440, BKM31_30720, BKM31_49480, BKM31_50130; xanthine dehydrogenase YagS FAD-binding subunit: BKM31_10840, BKM31_21210, BKM31_25445, BKM31_30710, BKM31_49475, BKM31_50125; xanthine dehydrogenase YagT iron-sulfur-binding subunit: BKM31_10835, BKM31_25450, BKM31_50120.
Urate <=> 5-Hydroxyisourate. Urate + Oxygen + H2O <=> 5-Hydroxyisourate + Hydrogen peroxide (R02106, EC 1.7.3.3). Catalysed by urate oxidase: BKM31_28615.
5-Hydroxyisourate <=> 5-Hydroxy-2-oxo-4-ureido-2,5-dihydro-1H-imidazole-5-carboxylate. 5-Hydroxyisourate + H2O <=> 5-Hydroxy-2-oxo-4-ureido-2,5-dihydro-1H-imidazole-5-carboxylate (R06601, EC 3.5.2.17). Catalysed by 5-hydroxyisourate hydrolase: BKM31_28620.
5-Hydroxy-2-oxo-4-ureido-2,5-dihydro-1H-imidazole-5-carboxylate <=> (S)-Allantoin. 5-Hydroxy-2-oxo-4-ureido-2,5-dihydro-1H-imidazole-5-carboxylate <=> (S)-Allantoin + CO2 (R06604, EC 4.1.1.97). Catalysed by 2-oxo-4-hydroxy-4-carboxy-5-ureidoimidazoline decarboxylase: BKM31_28625.
(S)-Allantoin <=> Allantoate. (S)-Allantoin + H2O <=> Allantoate (R02425, EC 3.5.2.5). Catalysed by allantoinase: BKM31_28585.
Allantoate <=> (S)-Ureidoglycolate + Urea. Allantoate + H2O <=> (S)-Ureidoglycolate + Urea (R02422, EC 3.5.3.4). Catalysed by allantoicase: BKM31_28580.
Urea <=> HCO3- + Ammonia. Urea + 2 H2O <=> HCO3- + 2 Ammonia (R13420, EC 3.5.1.5). Catalysed by urease subunit alpha: BKM31_33170; urease subunit beta: BKM31_33165; urease subunit gamma: BKM31_33160; urease subunit gamma/beta: BKM31_14170.
Ammonia <=> L-Glutamine. ATP + L-Glutamate + Ammonia <=> ADP + Orthophosphate + L-Glutamine (R00253, EC 6.3.1.2). Catalysed by glutamine synthetase: BKM31_02010, BKM31_12070, BKM31_27925, BKM31_29210, BKM31_29275, BKM31_35970.
(S)-Allantoin <=> (R)(-)-Allantoin (R03925, EC 5.1.99.3). Catalysed by allantoin racemase: BKM31_31915.
1,3,7-Trimethyluric acid <=> 3,6,8-Trimethylallantoin. 1,3,7-Trimethyluric acid + Oxygen + 2 H2O <=> 3,6,8-Trimethylallantoin + CO2 + Hydrogen peroxide (R07981, EC 1.7.3.3). Catalysed by urate oxidase: BKM31_28615.
Acrylic acid <=> Acrylamide. Acrylic acid + Ammonia <=> Acrylamide + H2O (R05551, EC 3.5.1.4). Catalysed by amidase: BKM31_12090, BKM31_19360, BKM31_28025, BKM31_42140, BKM31_46430.
3'-Phosphoadenylyl sulfate <=> Adenylyl sulfate. 3'-Phosphoadenylyl sulfate + H2O <=> Adenylyl sulfate + Orthophosphate (R00508, EC 3.1.3.7). Catalysed by 3'(2'), 5'-bisphosphate nucleotidase: BKM31_50865; bifunctional oligoribonuclease and PAP phosphatase NrnA: BKM31_34125.
O-Succinyl-L-homoserine + Hydrogen sulfide <=> L-Homocysteine + Succinate (R01288, EC 2.5.1.48). Catalysed by cystathionine gamma-synthase: BKM31_29430, BKM31_51085.
Thiosulfate <=> Sulfite. Thiosulfate + Cyanide ion <=> Sulfite + Thiocyanate (R01931, EC 2.8.1.1). Catalysed by thiosulfate/3-mercaptopyruvate sulfurtransferase: BKM31_41460, BKM31_58300.
Parapyruvate <=> Pyruvate. Parapyruvate <=> 2 Pyruvate (R00008, EC 4.1.3.17). Catalysed by 4-hydroxy-4-methyl-2-oxoglutarate aldolase: BKM31_31870.
Carbamoyl phosphate <=> Ammonia + CO2. ATP + Ammonia + HCO3- <=> ADP + Carbamoyl phosphate + H2O (R00150, EC 2.7.2.2). Catalysed by carbamate kinase: BKM31_18160, BKM31_28460.
D-Glucose 1-phosphate <=> UDP-glucose. UTP + D-Glucose 1-phosphate <=> Diphosphate + UDP-glucose (R00289, EC 2.7.7.9). Catalysed by UTP--glucose-1-phosphate uridylyltransferase: BKM31_02020, BKM31_50400.
UDP-glucose <=> UDP-glucuronate. UDP-glucose + H2O + 2 NAD+ <=> UDP-glucuronate + 2 NADH + 2 H+ (R00286, EC 1.1.1.22). Catalysed by UDPglucose 6-dehydrogenase: BKM31_24740, BKM31_39040.
4-Carboxy-4-hydroxy-2-oxoadipate <=> Pyruvate + Oxaloacetate. 4-Carboxy-4-hydroxy-2-oxoadipate <=> Oxaloacetate + Pyruvate (R00350, EC 4.1.3.17). Catalysed by 4-hydroxy-4-methyl-2-oxoglutarate aldolase: BKM31_31870.
O-Phospho-L-serine <=> L-Serine. O-Phospho-L-serine + H2O <=> L-Serine + Orthophosphate (R00582, EC 3.1.3.3). Catalysed by phosphoserine phosphatase: BKM31_43460.
Ethanol <=> Acetaldehyde. Ethanol + NADP+ <=> Acetaldehyde + NADPH + H+ (R00746, EC 1.1.1.2). Catalysed by alcohol dehydrogenase (NADP+): BKM31_20090.
Ethanol <=> Acetaldehyde. Ethanol + NAD+ <=> Acetaldehyde + NADH + H+ (R00754, EC 1.1.1.1). Catalysed by S-(hydroxymethyl)glutathione dehydrogenase / alcohol dehydrogenase: BKM31_16720, BKM31_34750, BKM31_52750; alcohol dehydrogenase, propanol-preferring: BKM31_18300, BKM31_26685.
D-Fructose 1-phosphate <=> Glycerone phosphate. D-Fructose 1-phosphate <=> Glycerone phosphate + D-Glyceraldehyde (R02568, EC 4.1.2.13). Catalysed by fructose-bisphosphate aldolase, class II: BKM31_40255, BKM31_43980, BKM31_48395; fructose-bisphosphate aldolase, class I: BKM31_18690.
alpha-D-Glucose <=> beta-D-Glucose (R01602, EC 5.1.3.3). Catalysed by aldose 1-epimerase: BKM31_33880.
D-Glucono-1,5-lactone <=> D-Gluconic acid. D-Glucono-1,5-lactone + H2O <=> D-Gluconic acid (R01519, EC 3.1.1.17). Catalysed by gluconolactonase: BKM31_46250.
beta-D-Glucose <=> beta-D-Glucose 6-phosphate. ATP + beta-D-Glucose <=> ADP + beta-D-Glucose 6-phosphate (R01600, EC 2.7.1.2). Catalysed by glucokinase: BKM31_05990, BKM31_25980; glucokinase: BKM31_02425, BKM31_02680, BKM31_28810, BKM31_39825, BKM31_51145, BKM31_58430.
beta-D-Glucose <=> beta-D-Glucose 6-phosphate. Polyphosphate + beta-D-Glucose <=> Polyphosphate + beta-D-Glucose 6-phosphate (R02187, EC 2.7.1.63). Catalysed by polyphosphate glucokinase: BKM31_00080.
alpha-D-Glucose <=> alpha-D-Glucose 6-phosphate. ATP + alpha-D-Glucose <=> ADP + alpha-D-Glucose 6-phosphate (R01786, EC 2.7.1.2). Catalysed by glucokinase: BKM31_05990, BKM31_25980; glucokinase: BKM31_02425, BKM31_02680, BKM31_28810, BKM31_39825, BKM31_51145, BKM31_58430.
alpha-D-Glucose <=> alpha-D-Glucose 6-phosphate. Polyphosphate + alpha-D-Glucose <=> Polyphosphate + alpha-D-Glucose 6-phosphate (R02189, EC 2.7.1.63). Catalysed by polyphosphate glucokinase: BKM31_00080.
D-Glucose 1-phosphate <=> alpha-D-Glucose 6-phosphate (R00959, EC 5.4.2.2). Catalysed by phosphoglucomutase: BKM31_04570.
Butanoyl-CoA <=> Crotonoyl-CoA. Butanoyl-CoA + NADP+ <=> Crotonoyl-CoA + NADPH + H+ (R09738, EC 1.3.1.86). Catalysed by crotonyl-CoA reductase: BKM31_49275.
myo-Inositol <=> 2,4,6/3,5-Pentahydroxycyclohexanone. myo-Inositol + NAD+ <=> 2,4,6/3,5-Pentahydroxycyclohexanone + NADH + H+ (R01183, EC 1.1.1.18). Catalysed by myo-inositol 2-dehydrogenase / D-chiro-inositol 1-dehydrogenase: BKM31_51360.
2,4,6/3,5-Pentahydroxycyclohexanone <=> 3D-3,5/4-Trihydroxycyclohexane-1,2-dione. 2,4,6/3,5-Pentahydroxycyclohexanone <=> 3D-3,5/4-Trihydroxycyclohexane-1,2-dione + H2O (R02782, EC 4.2.1.44). Catalysed by inosose dehydratase: BKM31_10620, BKM31_35335.
3D-3,5/4-Trihydroxycyclohexane-1,2-dione <=> 5-Deoxy-D-glucuronate. 3D-3,5/4-Trihydroxycyclohexane-1,2-dione + H2O <=> 5-Deoxy-D-glucuronate (R08603, EC 3.7.1.22). Catalysed by 3D-(3,5/4)-trihydroxycyclohexane-1,2-dione acylhydrolase (decyclizing): BKM31_10635, BKM31_35360.
5-Deoxy-D-glucuronate <=> 2-Deoxy-5-keto-D-gluconic acid (R08503, EC 5.3.1.30). Catalysed by 5-deoxy-glucuronate isomerase: BKM31_35355.
2-Deoxy-5-keto-D-gluconic acid <=> 2-Deoxy-5-keto-D-gluconic acid 6-phosphate. 2-Deoxy-5-keto-D-gluconic acid + ATP <=> 2-Deoxy-5-keto-D-gluconic acid 6-phosphate + ADP (R05661, EC 2.7.1.92). Catalysed by 5-dehydro-2-deoxygluconokinase: BKM31_10625, BKM31_35345.
Benzoyl phosphate <=> Benzoate. Benzoyl phosphate + H2O <=> Benzoate + Orthophosphate (R01421, EC 3.6.1.7). Catalysed by acylphosphatase: BKM31_53780.
Cholesterol <=> Cholest-4-en-3-one. Cholesterol + Oxygen <=> Cholest-4-en-3-one + Hydrogen peroxide (R01459, EC 1.1.3.6). Catalysed by cholesterol oxidase: BKM31_25285, BKM31_31075.
Cholest-4-en-3-one <=> Delta4-Dafachronic acid. Cholest-4-en-3-one + 6 Reduced ferredoxin + 6 H+ + 3 Oxygen <=> Delta4-Dafachronic acid + 6 Oxidized ferredoxin + 4 H2O (R11357, EC 1.14.15.29). Catalysed by cholest-4-en-3-one 26-monooxygenase: BKM31_52815.
